AGORA 1.03 Staphylococcus epidermidis ATCC 12228: Glutamate metabolism
Organism: Staphylococcus epidermidis ATCC 12228
9 reactions and 10 genes.

- 1-Pyrroline-5-carboxylate + 2 H2O + NAD+ => L-glutamate(1-) + H+ + NADH in the cytosol. 1-pyrroline-5-carboxylate dehydrogenase (EC 1.2.1.88, 1.5.1.12), encoded by g.165.peg.1547.
- ATP + L-glutamate(1-) + Ammonium => ADP + L-glutamine + H+ + phosphate in the cytosol. Glutamine Synthetase (EC 6.3.1.2), encoded by 176280.1.peg.987.
- 2 L-glutamate(1-) + NADP+ <=> 2-Oxoglutarate + L-glutamine + H+ + NADPH in the cytosol. L-Glutamate:NADP+ oxidoreductase (transaminating), encoded by g.165.peg.1589 and g.165.peg.1750.
- 2-Oxoglutarate + D-alanine <=> D-Glutamate + pyruvate in the cytosol. D-alanine transaminase (EC 2.6.1.21), encoded by g.165.peg.849.
- D-Glutamate <=> L-glutamate(1-) in the cytosol. glutamate racemase (EC 5.1.1.3), encoded by 176280.1.peg.843.
- L-glutamate(1-) + H+ => 4-Aminobutanoate + CO2 in the cytosol. Glutamate Decarboxylase (EC 4.1.1.15), encoded by g.165.peg.1840.
- L-glutamate(1-) + H2O + NAD+ => 2-Oxoglutarate + H+ + NADH + Ammonium in the cytosol. glutamate dehydrogenase (NAD) (EC 1.4.1.2, 1.4.1.3, 1.4.1.4), encoded by 176280.1.peg.654.
- 2-Oxoglutarate + L-glutamine + H+ + NADPH => 2 L-glutamate(1-) + NADP+ in the cytosol. glutamate synthase (NADPH) (EC 1.4.1.13), encoded by 176280.1.peg.2311 or 176280.1.peg.2312.
- L-Glutamate 5-semialdehyde + H2O + NAD+ => L-glutamate(1-) + 2 H+ + NADH in the cytosol. 1-pyrroline-5-carboxylate dehydrogenase (EC 1.2.1.88, 1.5.1.12), encoded by g.165.peg.1547.